One subsystem of Path2Models BMID000000142458, a genome-scale metabolic model of Propionibacterium acnes ATCC 11828: 1 reaction and 1 gene.
The model assigns no subsystems; reactions are grouped by the KEGG pathway of their KEGG reaction, so a group may be only a fragment of its pathway. Arrows are two-way because the pipeline did not curate directions.

reaction | equation | compartment | EC | gene rule | PMID
ATP:D-glucose 6-phosphotransferase | H(+) + beta-D-glucose 6-phosphate(2-) + ADP <=> ATP + D-glucopyranose | intracellular | 2.7.1.1, 2.7.1.2 | TIIST44_10835 | -

Subsystem: Butirosin and neomycin biosynthesis